De Novo Triacylglycerol Biosynthesis TG(14:0/22:6(4Z,7Z,10Z,13Z,16Z,19Z)/18:3(6Z,9Z,12Z)) (SMP0016912, PW017787)

Organism: Homo sapiens
Category: Metabolite Pathway / Metabolic

Description:
A triglyceride (TG, triacylglycerol, TAG, or triacylglyceride) is an ester derived from glycerol and three fatty acids. Triglycerides are the main constituents of body fat in humans and other animals, as well as vegetable fat. They are also present in the blood to enable the bidirectional transference of adipose fat and blood glucose from the liver, and are a major component of human skin oils. (Wikipedia) De novo biosynthesis of triglycerides is also known as the phosphatidic acid pathway, and it is mainly associated with the liver and adipose tissue. All membrane-localized enzymes are coloured dark green in the image. First, dihydroxyacetone phosphate (or glycerone phosphate) from glycolysis is used by the cytosolic enzyme glycerol-3-phosphate dehydrogenase [NAD(+)] to synthesize sn-glycerol 3-phosphate. Second, the mitochondrial outer membrane enzyme glycerol-3-phosphate acyltransferase esterifies an acyl-group to the sn-1 position of sn-glycerol 3-phosphate to form 1-acyl-sn-glycerol 3-phosphate (lysophosphatidic acid or LPA). The next three steps are localized to the endoplasmic reticulum membrane. The enzyme 1-acyl-sn-glycerol-3-phosphate acyltransferase converts LPA into phosphatidic acid (1,2-diacyl-sn-glycerol 3-phosphate) by esterifying an acyl-group to the sn-2 position of the glycerol backbone. Next, magnesium-dependent phosphatidate phosphatase catalyzes the conversion of phosphatidic acid into diacylglycerol. Last, the enzyme diacylglycerol O-acyltransferase synthesizes triacylglycerol from diacylglycerol and a fatty acyl-CoA.

Steps:
1. NADH + Dihydroxyacetone phosphate + Hydrogen Ion => NAD + Glycerol 3-phosphate; catalysed by Glycerol-3-phosphate dehydrogenase [NAD(+)], cytoplasmic (GPD1)
2. Tetradecanoyl-CoA + Glycerol 3-phosphate => Coenzyme A + LPA(14:0/0:0); catalysed by Glycerol-3-phosphate acyltransferase 1, mitochondrial (GPAM)
3. Docosahexaenoyl-CoA + LPA(14:0/0:0) => Coenzyme A + PA(14:0/22:6(4Z,7Z,10Z,13Z,16Z,19Z)); catalysed by 1-acyl-sn-glycerol-3-phosphate acyltransferase alpha (AGPAT1)
4. Water + PA(14:0/22:6(4Z,7Z,10Z,13Z,16Z,19Z)) => DG(14:0/22:6(4Z,7Z,10Z,13Z,16Z,19Z)/0:0) + Phosphate; catalysed by Phosphatidate phosphatase LPIN1 (LPIN1)
5. gamma-Linolenoyl-CoA + DG(14:0/22:6(4Z,7Z,10Z,13Z,16Z,19Z)/0:0) => Coenzyme A + TG(14:0/22:6(4Z,7Z,10Z,13Z,16Z,19Z)/18:3(6Z,9Z,12Z)); catalysed by Diacylglycerol O-acyltransferase 1 (DGAT1)

Linked pathways:
Glycolysis via Dihydroxyacetone phosphate

Proteins:
Glycerol-3-phosphate acyltransferase 1, mitochondrial (GPAM, Q9HCL2); Glycerol-3-phosphate dehydrogenase [NAD(+)], cytoplasmic (GPD1, P21695); 1-acyl-sn-glycerol-3-phosphate acyltransferase alpha (AGPAT1, Q99943); Diacylglycerol O-acyltransferase 1 (DGAT1, O75907); Phosphatidate phosphatase LPIN1 (LPIN1, Q14693)

Metabolites:
Coenzyme A; DG(14:0/22:6(4Z,7Z,10Z,13Z,16Z,19Z)/0:0); Dihydroxyacetone phosphate; Docosahexaenoyl-CoA; Glycerol 3-phosphate; Hydrogen Ion; LPA(14:0/0:0); NAD; NADH; PA(14:0/22:6(4Z,7Z,10Z,13Z,16Z,19Z)); Phosphate; TG(14:0/22:6(4Z,7Z,10Z,13Z,16Z,19Z)/18:3(6Z,9Z,12Z)); Tetradecanoyl-CoA; Water; gamma-Linolenoyl-CoA

References:
PMID 18238778, PMID 21873652, PMID 16214399, PMID 8944226, PMID 24549054, PMID 7772607, PMID 14702039, PMID 17974005